One subsystem of AGORA2 Bacillus mojavensis RO H 1, a genome-scale metabolic model of Bacillus mojavensis RO H 1, version 2.01: 8 reactions and 8 genes.

1. acetyl-CoA C-acyltransferase (butanoyl-CoA) (r), EC 2.3.1.16
   Acetyl-CoA + Butanoyl-CoA ⇌ 3-Oxohexanoyl-CoA + Coenzyme A  (cytosol)
   Genes: g.206745.CDS.3301 or (g.206745.CDS.515 or g.206745.CDS.1571) or (g.206745.CDS.515 or g.206745.CDS.1571)

2. acetyl-CoA C-acyltransferase (hexanoyl-CoA) (r), EC 2.3.1.16
   Acetyl-CoA + Hexanoyl-CoA (n-C6:0CoA) ⇌ 3-Oxooctanoyl-CoA + Coenzyme A  (cytosol)
   Genes: g.206745.CDS.3301 or (g.206745.CDS.515 or g.206745.CDS.1571)

3. acetyl-CoA C-acyltransferase (octanoyl-CoA) (r), EC 2.3.1.16
   Acetyl-CoA + Octanoyl-CoA (n-C8:0CoA) ⇌ 3-Oxodecanoyl-CoA + Coenzyme A  (cytosol)
   Genes: g.206745.CDS.3301 or (g.206745.CDS.515 or g.206745.CDS.1571)

4. acetyl-CoA C-acyltransferase (decanoyl-CoA) (r), EC 2.3.1.16
   Acetyl-CoA + Decanoyl-CoA (n-C10:0CoA) ⇌ 3-Oxododecanoyl-CoA + Coenzyme A  (cytosol)
   Genes: g.206745.CDS.3301 or (g.206745.CDS.515 or g.206745.CDS.1571)

5. acetyl-CoA C-acyltransferase (dodecanoyl-CoA) (r), EC 2.3.1.16
   Acetyl-CoA + Dodecanoyl-CoA (n-C12:0CoA) ⇌ 3-Oxotetradecanoyl-CoA + Coenzyme A  (cytosol)
   Genes: g.206745.CDS.3301 or (g.206745.CDS.1571 or g.206745.CDS.515)

6. acetyl-CoA C-acyltransferase (tetradecanoyl-CoA) (r), EC 2.3.1.16
   Acetyl-CoA + Tetradecanoyl-CoA (n-C14:0CoA) ⇌ 3-oxopalmitoyl-CoA(4-) + Coenzyme A  (cytosol)
   Genes: g.206745.CDS.3301 or (g.206745.CDS.515 or g.206745.CDS.1571)

7. Acetyl Coenzyme A Acp Transacylase, EC 2.3.1.38
   acyl carrier protein + Acetyl-CoA ⇌ Acetyl-ACP + Coenzyme A  (cytosol)
   Genes: (g.206745.CDS.1403 or g.206745.CDS.1759) and (g.206745.CDS.1660 or g.206745.CDS.1668)

8. Malonyl Coenzyme A-Acp Transacylase, EC 2.3.1.85
   acyl carrier protein + Malonyl-CoA ⇌ Coenzyme A + Malonyl-[acyl-carrier protein]  (cytosol)
   Genes: g.206745.CDS.1120

Genes: g.206745.CDS.3301, g.206745.CDS.515, g.206745.CDS.1571, g.206745.CDS.1403, g.206745.CDS.1759, g.206745.CDS.1660, g.206745.CDS.1668, g.206745.CDS.1120

Subsystem: Fatty acid oxidation